One subsystem of iCN718 strain model 557600.4, a genome-scale metabolic model of Acinetobacter baumannii strain 557600.4: 119 reactions.

Boundary reactions, extracellular space, both ways: CO2; Sodium; Nitrite; O2; H+; Maltose C12H22O11; D-Fructose; D-Glucose; D Gluconate C6H11O7; D-Mannitol; N-Acetyl-D-glucosamine; Sucrose C12H22O11; Trehalose; D-Glycerate 2-phosphate; 3-Phospho-D-glycerate; Acetate; 2-Oxoglutarate; Citrate; Formate; Fumarate; Succinate; Isocitrate; L-Malate; Glycolate C2H3O3; Nitrate; Phosphate; Sulfate; L-Alanine; L-Arginine; L-Asparagine; L-Aspartate; L-Cysteine; D-Alanine; D-Glutamate; L-Glutamine; L-Glutamate; Glycine; L-Histidine; L-Isoleucine; L-Leucine; L-Lysine; L-Methionine; L-Phenylalanine; L-Proline; L-Serine; L-Threonine; L-Tryptophan; L-Tyrosine; L-Valine; D-Serine; Ornithine; Putrescine; Spermidine; Urea CH4N2O; Choline C5H14NO; Adenosine; Cytidine; Deoxyadenosine; Deoxycytidine; Deoxyguanosine; Thymidine C10H14N2O5; Deoxyuridine; Guanosine; Uridine; Cytosine; Xanthine; Uracil; Taurine C2H7NO3S; Ethanolamine; Glycine betaine; Benzoate; Ammonium; Chloride; Magnesium; H2O; L-Arabinose; D-Glucarate; D-Galactose; D-Mannose; Galactitol; D-Sorbitol; Glycerol; L-Fucose; D-Gluconate; Glycerol 3-phosphate; D-Xylose; L-Lactate; D-Glucose 6-phosphate; D-Ribose; L-Rhamnose; Melibiose C12H22O11; D-Aspartate; D-Glucosamine; 1,3-Propanediol; 2-Oxobutanoate; L-tartrate; D-Glucose 1-phosphate; D-Fructose 6-phosphate; Beta Methylglucoside C7H14O6; Ribitol; Maltotriose C18H32O16; Myo-Inositol; Propionate (n-C3:0); D-Galactarate; Glyoxylate; Inosine; Gly glu L C7H11N2O5; Acetoacetate; N-Acetyl-D-mannosamine; D-Malate; 4 Hydroxyphenylacetic acid C8H8O3; 3 Hydroxyphenylacetic acid C8H8O3; Tyramine; D-Allose; L-Lyxose; Pyruvate; D-Galacturonate; Phenethylamine; Lactose C12H22O11.

Subsystem: Extracellular exchange